A KEGG organism pathway
Organism: Saccharolobus solfataricus 98/2 (Prokaryotes > Archaea > Thermoproteota > Saccharolobus)
The steps and any description are KEGG's general ones. This genome's genes are matched to them by orthology.

Genes
Ssol_1248: 26S proteasome subunit P45 family [K03420]
Ssol_1795: proteasome endopeptidase complex, alpha subunit [K03432; EC 3.4.25.1]
Ssol_1254: proteasome endopeptidase complex, beta subunit [K03433; EC 3.4.25.1]
Ssol_1825: proteasome endopeptidase complex, beta subunit [K03433; EC 3.4.25.1]

Name of this pathway: Proteasome - Saccharolobus solfataricus 98/2
KEGG pathway sol03050
Class: Genetic Information Processing > Folding, sorting and degradation

The proteasome is a protein-destroying apparatus involved in many essential cellular functions, such as regulation of cell cycle, cell differentiation, signal transduction pathways, antigen processing for appropriate immune responses, stress signaling, inflammatory responses, and apoptosis. It is capable of degrading a variety of cellular proteins in a rapid and timely fashion and most substrate proteins are modified by ubiquitin before their degradation by the proteasome. The proteasome is a large protein complex consisting of a proteolytic core called the 20S particle and ancillary factors that regulate its activity in various ways. The most common form is the 26S proteasome containing one 20S core particle and two 19S regulatory particles that enable the proteasome to degrade ubiquitinated proteins by an ATP-dependent mechanism. Another form is the immunoproteasome containing two 11S regulatory particles, PA28 alpha and PA28 beta, which are induced by interferon gamma under the conditions of intensified immune response. Other regulatory particles include PA28 gamma and PA200. Although PA28 gamma also belongs to a family of activators of the 20S proteasome, it is localized within the nucleus and forms a homoheptamer. PA28 gamma has been implicated in the regulation of cell cycle progression and apoptosis. PA200 has been identified as a large nuclear protein that stimulates proteasomal hydrolysis of peptides.
